Pathway: RNA degradation - Geobacter sp. 60473
KEGG pathway gec03018
Organism: Geobacter sp. 60473 (Prokaryotes > Bacteria > Thermodesulfobacteriota > Geobacter)
The steps and any description are KEGG's general ones. This genome's genes are matched to them by orthology.
Only part of this genome's gene assignments is listed here.
Class: Genetic Information Processing > Folding, sorting and degradation

## Genes
- pfkA (GEO60473_15130): 6-phosphofructokinase 1 [K00850; EC 2.7.1.11]
- ppk1 (GEO60473_27610): polyphosphate kinase [K00937; EC 2.7.4.1]
- pnp (GEO60473_10260): polyribonucleotide nucleotidyltransferase [K00962; EC 2.7.7.8]
- pcnB (GEO60473_26600): poly(A) polymerase [K00970; EC 2.7.7.19]
- eno (GEO60473_06730): enolase 1/2/3 [K01689; EC 4.2.1.11]
- rho (GEO60473_25230): transcription termination factor Rho [K03628]
- recQ (GEO60473_19880): ATP-dependent DNA helicase RecQ [K03654; EC 5.6.2.4]
- hfq (GEO60473_14450): host factor-I protein [K03666]
- dnaK (GEO60473_29410): molecular chaperone DnaK [K04043]
- groL (GEO60473_27780): chaperonin GroEL [K04077; EC 5.6.1.7]
- GEO60473_19690: DEAD/DEAH box helicase [K11927; EC 5.6.2.7]
- rnr (GEO60473_09000): ribonuclease R [K12573; EC 3.1.13.1]
- rny (GEO60473_17530): ribonucrease Y [K18682; EC 3.1.-.-]
